lane121s003978_shovill (franciscozorrilla/soil_auxo): Folate Metabolism
Organism: an organism or community that the file does not name
10 reactions and 11 genes.
The model file names no subsystems; reactions are grouped by the subsystem or pathway that their identifiers have in BiGG, VMH, KEGG or MetaCyc, so a group may be only a fragment of its pathway.

- 2-Amino-4-hydroxy-6-(erythro-1,2,3-trihydroxypropyl)dihydropteridine triphosphate + 3 H2O -> Dihydroneopterin + 2 H+ + 3 Phosphate in the cytosol. Alkaline phosphatase  Dihydroneopterin (EC 3.1.3.1), encoded by contig00001_10 or contig00015_74.
- Folate + NADPH + H+ -> 7,8-Dihydrofolate + NADP+ in the cytosol. Folate reductase (EC 1.5.1.3), encoded by contig00006_129.
- ATP + Formate + 5,6,7,8-Tetrahydrofolate -> 10-Formyltetrahydrofolate + ADP + Phosphate in the cytosol. Formate-tetrahydrofolate ligase (EC 6.3.4.3), encoded by contig00006_42.
- H2O + 5,10-Methenyltetrahydrofolate <-> 10-Formyltetrahydrofolate + H+ in the cytosol. Methenyltetrahydrofolate cyclohydrolase (EC 1.5.1.15, 3.5.4.9), encoded by contig00001_817.
- Glycolaldehyde + H2O + NAD+ -> Glycolate + 2 H+ + NADH in the cytosol. Glycolaldehyde dehydrogenase (EC 1.2.1.21), encoded by contig00001_174.
- Glycine + NAD+ + 5,6,7,8-Tetrahydrofolate -> CO2 + 5,10-Methylenetetrahydrofolate + NADH + Ammonium in the cytosol. Glycine Cleavage System (EC 1.4.4.2, 1.8.1.4, 2.1.2.10), encoded by contig00001_860 and contig00001_862.
- 5,10-Methylenetetrahydrofolate + NADP+ <-> 5,10-Methenyltetrahydrofolate + NADPH in the cytosol. Methylenetetrahydrofolate dehydrogenase (NADP) (EC 1.5.1.5), encoded by contig00001_817.
- 2 H+ + 5,10-Methylenetetrahydrofolate + NADPH -> 5-Methyltetrahydrofolate + NADP+ in the cytosol. 5 10 methylenetetrahydrofolatereductase  NADPH (EC 1.5.1.20), encoded by contig00001_890.
- 2 Amino 4 hydroxy 6 hydroxymethyl 7 8 dihydropteridine + ATP -> 2 Amino 4 hydroxy 6 hydroxymethyl 7 8 dihydropteridine diphosphate + AMP + H+ in the cytosol. 2-amino-4-hydroxy-6-hydroxymethyldihydropteridine diphosphokinase, encoded by contig00026_47.
- 2 Amino 4 hydroxy 6 hydroxymethyl 7 8 dihydropteridine diphosphate + 4-Aminobenzoate -> Dihydropteroate + Diphosphate in the cytosol. Dihydropteroate synthase (EC 2.5.1.15), encoded by contig00026_45.